One subsystem of 380_genome (pavan-kumar-s/community_modelling), a genome-scale metabolic model of an organism or community that the file does not name: 16 reactions and 3 genes.

reaction | equation | compartment | EC | gene rule | PMID
ATP:2'-deoxy-5-hydroxymethylcytidine-5'-diphosphate phosphotransferase | ATP + 2'-Deoxy-5-hydroxymethylcytidine-5'-diphosphate <=> ADP + 2'-Deoxy-5-hydroxymethylcytidine-5'-triphosphate | cytosol | 2.7.4.6 | NODE_6_264900_265538 | -
ATP:UDP phosphotransferase | ATP + UDP <=> ADP + UTP | cytosol | 2.7.4.6 | NODE_6_264900_265538 | -
ATP:GDP phosphotransferase | ATP + GDP <=> ADP + GTP | cytosol | 2.7.4.6 | NODE_6_264900_265538 | -
ATP:nucleoside-diphosphate phosphotransferase | ATP + NDP <=> ADP + NTP | cytosol | 2.7.4.6 | NODE_6_264900_265538 | -
ATP:GTP 3'-diphosphotransferase | ATP + GTP => 2 H+ + AMP + Guanosine 5'-triphosphate,3'-diphosphate | cytosol | 2.7.6.5 | NODE_3_27644_29728 | -
Guanosine 3'-diphosphate 5'-triphosphate 5'-phosphohydrolase | H2O + Guanosine 5'-triphosphate,3'-diphosphate => Phosphate + H+ + Guanosine 3',5'-bis(diphosphate) | cytosol | 3.6.1.40 | - | -
guanosine-3',5'-bis(diphosphate) 3'-diphosphohydrolase | H2O + Guanosine 3',5'-bis(diphosphate) => PPi + GDP | cytosol | 3.1.7.2 | NODE_3_27479_29719 | -
ATP:CDP phosphotransferase | ATP + CDP <=> ADP + CTP | cytosol | 2.7.4.6 | NODE_6_264900_265538 | -
ATP:IDP phosphotransferase | ATP + IDP <=> ADP + ITP | cytosol | 2.7.4.6 | NODE_6_264900_265538 | -
ATP:dADP phosphotransferase | ATP + dADP <=> ADP + dATP | cytosol | 2.7.4.6 | NODE_6_264900_265538 | -
ATP:dGDP phosphotransferase | ATP + dGDP <=> ADP + dGTP | cytosol | 2.7.4.6 | NODE_6_264900_265538 | -
ATP:dTDP phosphotransferase | ATP + dTDP <=> ADP + TTP | cytosol | 2.7.4.6 | NODE_6_264900_265538 | -
ATP:dCDP phosphotransferase | ATP + dCDP <=> ADP + dCTP | cytosol | 2.7.4.6 | NODE_6_264900_265538 | -
ATP:dUDP phosphotransferase | ATP + dUDP <=> ADP + dUTP | cytosol | 2.7.4.6 | NODE_6_264900_265538 | -
ATP:dIDP phosphotransferase | ATP + dIDP <=> ADP + dITP | cytosol | 2.7.4.6 | NODE_6_264900_265538 | -
GDP diphosphokinase | ATP + GDP => 2 H+ + AMP + Guanosine 3',5'-bis(diphosphate) | cytosol | 2.7.6.5 | NODE_3_27644_29728 | -

Subsystem: ppGpp biosynthesis